Organism: Caenorhabditis elegans
Category: Metabolic

## Reactions
1. NADH + Dihydroxyacetone phosphate + Hydrogen Ion => NAD + Glycerol 3-phosphate; catalysed by Glycerol-3-phosphate dehydrogenase [NAD(+)], cytoplasmic (gpdh-2)
2. Palmitoleyl-CoA + Glycerol 3-phosphate => Coenzyme A + LPA(16:1(9Z)/0:0); catalysed by Probable glycerol-3-phosphate acyltransferase, mitochondrial (acl-6)
3. Transport: LPA(16:1(9Z)/0:0) [Mitochondrial Outer Membrane] => LPA(16:1(9Z)/0:0) [Endoplasmic Reticulum Membrane]
4. LPA(16:1(9Z)/0:0) + Isoheptadecanoyl-CoA => Coenzyme A + PA(16:1(9Z)/i-17:0); catalysed by Putative 1-acyl-sn-glycerol-3-phosphate acyltransferase acl-1 (acl-1)
5. Water + PA(16:1(9Z)/i-17:0) => DG(16:1(9Z)/i-17:0/0:0) + Phosphate; catalysed by LiPIN (Mammalian lipodystrophy associated) homolog (lpin-1)
6. DG(16:1(9Z)/i-17:0/0:0) + Dihomo-gamma-Linolenoyl-CoA => Coenzyme A + TG(16:1(9Z)/i-17:0/20:3(8Z,11Z,14Z)); catalysed by O-acyltransferase (mboa-2)

## Linked pathways
Glycolysis via Dihydroxyacetone phosphate

## Proteins
Probable glycerol-3-phosphate dehydrogenase 2 (gpdh-2, P34517); O-acyltransferase (mboa-2, Q9NCE1); LiPIN (Mammalian lipodystrophy associated) homolog (lpin-1, Q9XXT5); Putative 1-acyl-sn-glycerol-3-phosphate acyltransferase acl-1 (acl-1, Q93841); Probable glycerol-3-phosphate acyltransferase, mitochondrial (acl-6, Q22949)

## Metabolites
Coenzyme A; DG(16:1(9Z)/i-17:0/0:0); Dihomo-gamma-Linolenoyl-CoA; Dihydroxyacetone phosphate; Glycerol 3-phosphate; Hydrogen Ion; Isoheptadecanoyl-CoA; LPA(16:1(9Z)/0:0); NAD; NADH; PA(16:1(9Z)/i-17:0); Palmitoleyl-CoA; Phosphate; TG(16:1(9Z)/i-17:0/20:3(8Z,11Z,14Z)); Water

## Description
A triglyceride (TG, triacylglycerol, TAG, or triacylglyceride) is an ester derived from glycerol and three fatty acids. Triglycerides are the main constituents of body fat in humans and other animals, as well as vegetable fat (Wikipedia). De novo biosynthesis of triglycerides is also known as the phosphatidic acid pathway. All membrane-localized enzymes are coloured dark green in the image. First, dihydroxyacetone phosphate (or glycerone phosphate) from glycolysis is used by the cytoplasmic enzyme glycerol-3-phosphate dehydrogenase [NAD(+)] to synthesize sn-glycerol 3-phosphate. Second, the mitochondrial outer membrane enzyme glycerol-3-phosphate acyltransferase esterifies an acyl-group to the sn-1 position of sn-glycerol 3-phosphate to form 1-acyl-sn-glycerol 3-phosphate (lysophosphatidic acid or LPA). The next three steps are localized to the endoplasmic reticulum membrane. The enzyme 1-acyl-sn-glycerol-3-phosphate acyltransferase converts LPA into phosphatidic acid (1,2-diacyl-sn-glycerol 3-phosphate) by esterifying an acyl-group to the sn-2 position of the glycerol backbone. Next, phosphatidate phosphatase catalyzes the conversion of phosphatidic acid into diacylglycerol. Last, the enzyme diacylglycerol O-acyltransferase synthesizes triacylglycerol from diacylglycerol and a fatty acyl-CoA.

## References
PMID 8944226, PMID 28978773, PMID 26121959

Pathway: De Novo Triacylglycerol Biosynthesis TG(16:1(9Z)/i-17:0/20:3(8Z,11Z,14Z)) (SMP0085867, PW086886)